One subsystem of AGORA2 Enterococcus faecium TX0133a04, a genome-scale metabolic model of Enterococcus faecium TX0133a04, version 2.01: 3 reactions and 6 genes.

1. L-ascorbate 6-phosphate lactonase, EC 3.1.1.-
   L-ascorbate-6-phosphate + H2O -> 3-keto-L-gulonate-6-phosphate + H+  (cytosol)
   Genes: HMPREF9525_RS08400

2. galactarate dehydratase, EC 4.2.1.42
   D-Galactarate -> 5-Dehydro-4-deoxy-D-glucarate + H2O  (cytosol)
   Genes: WP_002297059.1 or HMPREF9525_RS11990 or rfbB or HMPREF9525_RS11395

3. L-Gulono-1,4-lactone lactonohydrolase
   L-gulono-1,4-lactone + H2O <-> L-gulonate + H+  (cytosol)
   Genes: pth

Subsystem: Ascorbate and aldarate metabolism